Cardiolipin Biosynthesis CL(10:0/i-17:0/18:2(9Z,11Z)/a-25:0) (SMP0181917, PW183609)

Organism: Homo sapiens
Category: Metabolite Pathway / Metabolic

Reactions among these elements
1. Dihydroxyacetone phosphate + NADH => Glycerol 3-phosphate + NAD; catalysed by Glycerol-3-phosphate dehydrogenase [NAD(+)], cytoplasmic (GPD1)
2. Decanoyl-CoA + Glycerol 3-phosphate => Coenzyme A + LysoPA(10:0/0:0); catalysed by Glycerol-3-phosphate acyltransferase (GPAM), glycerol-3-phosphate acyltransferase
3. LysoPA(10:0/0:0) + Isoheptadecanoyl-CoA => Coenzyme A + PA(10:0/i-17:0); catalysed by 1-Acyl-sn-glycerol-3-phosphate acyltransferase epsilon

Proteins
Glycerol-3-phosphate dehydrogenase [NAD(+)], cytoplasmic (GPD1, P21695); 1-Acyl-sn-glycerol-3-phosphate acyltransferase epsilon (AGPAT5, Q9NUQ2); Phosphatidate cytidylyltransferase 2 (CDS2, O95674); CDP-diacylglycerol--glycerol-3-phosphate 3-phosphatidyltransferase, mitochondrial (PGS1, Q32NB8); Phosphatidylglycerophosphatase and protein-tyrosine phosphatase 1 (PTPMT1, Q8WUK0); Cardiolipin synthase (CRLS1, Q9UJA2); Glycerol-3-phosphate acyltransferase

Genes in the diagram
GPAM

Metabolites
CDP-DG(18:2(9Z,11Z)/a-25:0); Coenzyme A; Cytidine monophosphate; Cytidine triphosphate; Decanoyl-CoA; Dihydroxyacetone phosphate; Glycerol 3-phosphate; Hydrogen Ion; Isoheptadecanoyl-CoA; LysoPA(10:0/0:0); NAD; NADH; PA(10:0/i-17:0); PG(16:0/16:0); Phosphate; Pyrophosphate; Water

Description
Cardiolipin (CL) is an important component of the inner mitochondrial membrane where it constitutes about 20% of the total lipid composition. It is essential for the optimal function of numerous enzymes that are involved in mitochondrial energy metabolism (Wikipedia). Cardiolipin biosynthesis occurs mainly in the mitochondria, but there also exists an alternative synthesis route for CDP-diacylglycerol that takes place in the endoplasmic reticulum. This second route may supplement this pathway. All membrane-localized enzymes are coloured dark green in the image. First, dihydroxyacetone phosphate (or glycerone phosphate) from glycolysis is used by the cytosolic enzyme glycerol-3-phosphate dehydrogenase [NAD(+)] to synthesize sn-glycerol 3-phosphate. Second, the mitochondrial outer membrane enzyme glycerol-3-phosphate acyltransferase esterifies an acyl-group to the sn-1 position of sn-glycerol 3-phosphate to form 1-acyl-sn-glycerol 3-phosphate (lysophosphatidic acid or LPA). Third, the enzyme 1-acyl-sn-glycerol-3-phosphate acyltransferase converts LPA into phosphatidic acid (PA or 1,2-diacyl-sn-glycerol 3-phosphate) by esterifying an acyl-group to the sn-2 position of the glycerol backbone. PA is then transferred to the inner mitochondrial membrane to continue cardiolipin synthesis. Fourth, magnesium-dependent phosphatidate cytidylyltransferase catalyzes the conversion of PA into CDP-diacylglycerol. Fifth, CDP-diacylglycerol--glycerol-3-phosphate 3-phosphatidyltransferase synthesizes phosphatidylglycerophosphate (PGP). Sixth, phosphatidylglycerophosphatase and protein-tyrosine phosphatase dephosphorylates PGP to form phosphatidylglycerol (PG). Last, cardiolipin synthase catalyzes the synthesis of cardiolipin by transferring a phosphatidyl group from a second CDP-diacylglycerol to PG. It requires a divalent metal cation cofactor.

References
PMID 16678169, PMID 21173190, PMID 22409430, PMID 16460752, PMID 24549054, PMID 7772607, PMID 14702039, PMID 17974005